# Cardiolipin Biosynthesis CL(a-13:0/i-12:0/a-13:0/i-20:0)[rac] (SMP0375155)

Organism: Homo sapiens
Category: Metabolite Pathway / Metabolic

## Description
Cardiolipin (CL) is an important component of the inner mitochondrial membrane where it constitutes about 20% of the total lipid composition. It is essential for the optimal function of numerous enzymes that are involved in mitochondrial energy metabolism (Wikipedia). Cardiolipin biosynthesis occurs mainly in the mitochondria, but there also exists an alternative synthesis route for CDP-diacylglycerol that takes place in the endoplasmic reticulum. This second route may supplement this pathway. All membrane-localized enzymes are coloured dark green in the image. First, dihydroxyacetone phosphate (or glycerone phosphate) from glycolysis is used by the cytosolic enzyme glycerol-3-phosphate dehydrogenase [NAD(+)] to synthesize sn-glycerol 3-phosphate. Second, the mitochondrial outer membrane enzyme glycerol-3-phosphate acyltransferase esterifies an acyl-group to the sn-1 position of sn-glycerol 3-phosphate to form 1-acyl-sn-glycerol 3-phosphate (lysophosphatidic acid or LPA). Third, the enzyme 1-acyl-sn-glycerol-3-phosphate acyltransferase converts LPA into phosphatidic acid (PA or 1,2-diacyl-sn-glycerol 3-phosphate) by esterifying an acyl-group to the sn-2 position of the glycerol backbone. PA is then transferred to the inner mitochondrial membrane to continue cardiolipin synthesis. Fourth, magnesium-dependent phosphatidate cytidylyltransferase catalyzes the conversion of PA into CDP-diacylglycerol. Fifth, CDP-diacylglycerol--glycerol-3-phosphate 3-phosphatidyltransferase synthesizes phosphatidylglycerophosphate (PGP). Sixth, phosphatidylglycerophosphatase and protein-tyrosine phosphatase dephosphorylates PGP to form phosphatidylglycerol (PG). Last, cardiolipin synthase catalyzes the synthesis of cardiolipin by transferring a phosphatidyl group from a second CDP-diacylglycerol to PG. It requires a divalent metal cation cofactor.

## Reactions among these elements
1. Dihydroxyacetone phosphate + NADH => Glycerol 3-phosphate + NAD; catalyst: Glycerol-3-phosphate dehydrogenase [NAD(+)], cytoplasmic (GPD1)
2. Anteisotridecanoyl-CoA + Glycerol 3-phosphate => Coenzyme A + LysoPA(a-13:0/0:0); catalyst: Glycerol-3-phosphate acyltransferase (GPAM)
3. LysoPA(a-13:0/0:0) + Isododecanoyl-CoA => PA(a-13:0/i-12:0) + Coenzyme A; catalyst: 1-Acyl-sn-glycerol-3-phosphate acyltransferase epsilon (AGPAT5)
4. Cytidine triphosphate + PA(a-13:0/i-12:0) => Pyrophosphate + CDP-DG(a-13:0/i-12:0); catalyst: Phosphatidate cytidylyltransferase 2 (CDS2)
5. CDP-DG(a-13:0/i-12:0) + Glycerol 3-phosphate => PGP(a-13:0/i-12:0) + Cytidine monophosphate; catalyst: CDP-diacylglycerol--glycerol-3-phosphate 3-phosphatidyltransferase, mitochondrial (PGS1)

## Proteins
Glycerol-3-phosphate dehydrogenase [NAD(+)], cytoplasmic (GPD1, P21695); 1-Acyl-sn-glycerol-3-phosphate acyltransferase epsilon (AGPAT5, Q9NUQ2); Phosphatidate cytidylyltransferase 2 (CDS2, O95674); CDP-diacylglycerol--glycerol-3-phosphate 3-phosphatidyltransferase, mitochondrial (PGS1, Q32NB8); Phosphatidylglycerophosphatase and protein-tyrosine phosphatase 1 (PTPMT1, Q8WUK0); Cardiolipin synthase (CRLS1, Q9UJA2); Glycerol-3-phosphate acyltransferase

## Genes in the diagram
GPAM

## Metabolites
Anteisotridecanoyl-CoA; CDP-DG(a-13:0/i-12:0); CDP-DG(a-13:0/i-20:0); Coenzyme A; Cytidine monophosphate; Cytidine triphosphate; Dihydroxyacetone phosphate; Glycerol 3-phosphate; Hydrogen Ion; Isododecanoyl-CoA; LysoPA(a-13:0/0:0); NAD; NADH; PA(a-13:0/i-12:0); PG(16:0/16:0); PGP(a-13:0/i-12:0); Phosphate; Pyrophosphate; Water

## References
PMID 16678169, PMID 21173190, PMID 22409430, PMID 18238778, PMID 24549054, PMID 7772607, PMID 14702039, PMID 17974005